One subsystem of SRR9220787.asm1 (Gibbons-Lab/2021_microbiome_course_data), a genome-scale metabolic model of an organism or community that the file does not name: 5 reactions and 5 genes.
The model file names no subsystems; reactions are grouped by the subsystem or pathway that their identifiers have in BiGG, VMH, KEGG or MetaCyc, so a group may be only a fragment of its pathway.

- Folate + H+ + NADH => 7,8-Dihydrofolate + NAD+ in the cytosol. Dihydrofolate:NAD+ oxidoreductase (EC 1.5.1.3), encoded by k141_43_166 or k141_46_88. KEGG R02235; MetaNetX MNXR97399.
- Dihydroneopterin => 2 Amino 4 hydroxy 6 hydroxymethyl 7 8 dihydropteridine + Glycolaldehyde in the cytosol. Dihydroneopterin aldolase, encoded by k141_130_3 or k141_86_91. MetaNetX MNXR138235.
- 2 Amino 4 hydroxy 6 hydroxymethyl 7 8 dihydropteridine + 4-Aminobenzoate => Dihydropteroate + H2O in the cytosol. Dihydropteroate synthase, encoded by k141_86_204. MetaNetX MNXR142732.
- Folate + 2 H+ + 2 NADH => 2 NAD+ + 5,6,7,8-Tetrahydrofolate in the cytosol. 5,6,7,8-Tetrahydrofolate:NAD+ oxidoreductase (EC 1.5.1.3), encoded by k141_43_166 or k141_46_88. KEGG R00937; MetaNetX MNXR104809.
- Folate + 2 H+ + 2 NADPH => 2 NADP+ + 5,6,7,8-Tetrahydrofolate in the cytosol. 5,6,7,8-Tetrahydrofolate:NADP+ oxidoreductase (EC 1.5.1.3), encoded by k141_43_166 or k141_46_88. KEGG R00940; MetaNetX MNXR104810.

Subsystem: Folate biosynthesis